Valine, leucine and isoleucine biosynthesis in an organism or community that the file does not name
Subsystem of bin16_IDBA_re-assembly_contigs.fa_assembly.RAST.mdl (vicru93/Community-scale-metabolic-modelling-in-AD), a genome-scale metabolic model of an organism or community that the file does not name. It holds 5 reactions.
The model file names no subsystems; reactions are grouped by the subsystem or pathway that their identifiers have in BiGG, VMH, KEGG or MetaCyc, so a group may be only a fragment of its pathway.

1. 2-Oxo-4-methyl-3-carboxypentanoate decarboxylation (rxn01208_c0)
   H+ + 2-isopropyl-3-oxosuccinate -> CO2 + 4MOP  (cytosol)
   Rhea 25079, 25081; KEGG R01652; MetaNetX MNXR102180

2. acetyl-CoA:3-methyl-2-oxobutanoate C-acetyltransferase (thioester-hydrolysing, carboxymethyl-forming) (rxn00902_c0), EC 2.3.3.13, 4.1.3.12
   H2O + Acetyl-CoA + 3-Methyl-2-oxobutanoate -> 2-Isopropylmalate + CoA + H+  (cytosol)
   Rhea 21527, 21525; KEGG R01213; MetaNetX MNXR132738, MNXR100879

3. (S)-2-Aceto-2-hydroxybutanoate:NADP+ oxidoreductase (isomerizing) (rxn03436_c0), EC 1.1.1.86, 5.4.99.3
   2-Aceto-2-hydroxybutanoate -> (R)-3-Hydroxy-3-methyl-2-oxopentanoate  (cytosol)
   Rhea 25407; KEGG R05069; MetaNetX MNXR100903, MNXR134507

4. (R)-2,3-Dihydroxy-3-methylpentanoate:NADP+ oxidoreductase (isomerizing) (rxn03435_c0), EC 1.1.1.86
   NADPH + H+ + (R)-3-Hydroxy-3-methyl-2-oxopentanoate -> 2,3-Dihydroxy-3-methylvalerate + NADP  (cytosol)
   KEGG R05068; MetaNetX MNXR100905, MNXR134506

5. (R)-2,3-Dihydroxy-3-methylpentanoate hydro-lyase (rxn03437_c0), EC 4.2.1.9
   2,3-Dihydroxy-3-methylvalerate -> H2O + 3MOP  (cytosol)
   Rhea 27695, 27697; KEGG R05070; MetaNetX MNXR134508, MNXR97359